AGORA2 Bacillus cereus VD156: Glutamate metabolism
Organism: Bacillus cereus VD156
16 reactions and 25 genes.

- 1-Pyrroline-5-carboxylate + 2 Water + Nicotinamide adenine dinucleotide -> L-glutamate + proton + Nicotinamide adenine dinucleotide - reduced in the cytosol. 1-pyrroline-5-carboxylate dehydrogenase (EC 1.5.1.12), encoded by IK7_RS23880.
- ATP + L-glutamate + proton <-> ADP + L-Glutamyl 1-phosphate in the cytosol. ATP:L-glutamate 1-phosphotransferase, encoded by IK7_RS02220 or WP_001036350.1.
- ATP + L-glutamate + Ammonium -> ADP + L-glutamine + proton + hydrogenphosphate in the cytosol. Glutamine Synthetase (EC 6.3.1.2), encoded by 1053239.3.1968_18.peg.
- D-Glutamyl-peptide + L-glutamine <-> 5-L-Glutamyl-D-glutamyl-peptide + Ammonium in the cytosol. L-Glutamine:D-glutamyl-peptide 5-glutamyltransferase, encoded by WP_000635348.1 or IK7_RS08425.
- L-glutamine + Water -> L-glutamate + Ammonium in the cytosol. glutaminase (EC 1.4.1.13, 1.4.7.1, 3.5.1.2, 3.5.1.38, 4.3.3.6, 6.3.4.2, 6.3.5.2, 6.3.5.4, 6.3.5.5), encoded by 1053239.3.3254.peg or 1053239.3.4960.peg.
- L-glutamate + proton -> 4-Aminobutanoate + Carbon dioxide in the cytosol. Glutamate Decarboxylase (EC 4.1.1.15), encoded by IK7_RS08430 or WP_001075292.1 or WP_000084899.1.
- 4-Aminobutanoate + 2-Oxoglutarate -> L-glutamate + Succinic semialdehyde in the cytosol. 4-aminobutyrate transaminase (EC 2.6.1.19), encoded by IK7_RS23955.
- L-glutamate + Water + Nicotinamide adenine dinucleotide -> 2-Oxoglutarate + proton + Nicotinamide adenine dinucleotide - reduced + Ammonium in the cytosol. glutamate dehydrogenase (NAD) (EC 1.4.1.4), encoded by 1053239.3.4237_6.peg.
- 2-Oxoglutarate + D-alanine <-> D-Glutamate + Pyruvate in the cytosol. D-alanine transaminase (EC 2.6.1.21), encoded by (IK7_RS17330 or IK7_RS01760) or (WP_000648355.1 or WP_000312916.1).
- D-Glutamate <-> 5-Oxo-D-proline + Water in the cytosol. D-Glutamate hydro-lyase (cyclizing), encoded by WP_000621701.1 or IK7_RS06000.
- D-Glutamate + Water + O2 -> 2-Oxoglutarate + Hydrogen peroxide + Ammonium in the cytosol. D-Glutamate(D-aspartate):oxygen oxidoreductase (deaminating), encoded by WP_001215263.1.
- L-glutamate + Water + Nicotinamide adenine dinucleotide phosphate <-> 2-Oxoglutarate + proton + Nicotinamide adenine dinucleotide phosphate - reduced + Ammonium in the cytosol. glutamate dehydrogenase (NADP) (EC 1.4.1.4), encoded by 1053239.3.4237_2.peg.
- 2 L-glutamate + Nicotinamide adenine dinucleotide phosphate <-> 2-Oxoglutarate + L-glutamine + proton + Nicotinamide adenine dinucleotide phosphate - reduced in the cytosol. L-Glutamate:NADP+ oxidoreductase (transaminating) (EC 1.4.1.13), encoded by unknown gene and IK7_RS24960.
- 2-Oxoglutarate + L-glutamine + proton + Nicotinamide adenine dinucleotide - reduced -> 2 L-glutamate + Nicotinamide adenine dinucleotide in the cytosol. glutamate synthase (NADH2) (EC 1.4.1.13), encoded by 1053239.3.4990_1.peg.
- D-Glutamate <-> L-glutamate in the cytosol. glutamate racemase (EC 5.1.1.3), encoded by 1053239.3.1063.peg or 1053239.3.5300.peg.
- L-Glutamate 5-semialdehyde + Water + Nicotinamide adenine dinucleotide -> L-glutamate + 2 proton + Nicotinamide adenine dinucleotide - reduced in the cytosol. 1-pyrroline-5-carboxylate dehydrogenase (EC 1.5.1.12), encoded by IK7_RS23880.

Genes: IK7_RS23955, IK7_RS17330, IK7_RS01760, WP_000648355.1, WP_000312916.1, IK7_RS02220, WP_001036350.1, 1053239.3.1968_18.peg, IK7_RS08430, WP_001075292.1, WP_000084899.1, 1053239.3.4237_6.peg, 1053239.3.4237_2.peg, WP_000635348.1, IK7_RS08425, WP_000621701.1, IK7_RS06000, 1053239.3.3254.peg, 1053239.3.4960.peg, WP_001215263.1, IK7_RS24960, 1053239.3.1063.peg, 1053239.3.5300.peg, 1053239.3.4990_1.peg, IK7_RS23880